adenine and adenosine salvage I in an organism or community that the file does not name
Subsystem of filtered-Reactions.tbl (DriesClose/Validation-PaRMMoSaHN), a genome-scale metabolic model of an organism or community that the file does not name. It holds 15 reactions and 6 genes.

- Phosphate + Adenosine <=> Adenine + Ribose 1-phosphate in the cytosol. Adenosine:phosphate alpha-D-ribosyltransferase (EC 2.4.2.1), encoded by KDHFCO_08290.
- PRPP + Adenine => PPi + H+ + AMP in the cytosol. AMP:diphosphate phospho-D-ribosyltransferase (EC 2.4.2.7), encoded by KDHFCO_00090 or KDHFCO_03220 or KDHFCO_05205.
- Phosphate + Deoxyadenosine <=> Adenine + deoxyribose-1-phosphate in the cytosol. Deoxyadenosine:orthophosphate ribosyltransferase (EC 2.4.2.1), encoded by KDHFCO_08290.
- Phosphate + Deoxyguanosine <=> Guanine + deoxyribose-1-phosphate in the cytosol. Deoxyguanosine:orthophosphate ribosyltransferase (EC 2.4.2.2, 2.4.2.4), encoded by KDHFCO_05560 or KDHFCO_08290.
- PRPP + Guanine => PPi + H+ + GMP in the cytosol. GMP:diphosphate 5-phospho-alpha-D-ribosyltransferase (EC 2.4.2.7), encoded by KDHFCO_00090 or KDHFCO_03220 or KDHFCO_05205 or KDHFCO_07060.
- Phosphate + Guanosine <=> Ribose 1-phosphate + Guanine in the cytosol. guanosine:phosphate alpha-D-ribosyltransferase (EC 2.4.2.1), encoded by KDHFCO_08290.
- Phosphate + Inosine <=> Ribose 1-phosphate + HYXN in the cytosol. inosine:phosphate alpha-D-ribosyltransferase (EC 2.4.2.1), encoded by KDHFCO_08290.
- Phosphate + Deoxyinosine <=> HYXN + deoxyribose-1-phosphate in the cytosol. Deoxyinosine:orthophosphate ribosyltransferase (EC 2.4.2.2, 2.4.2.4), encoded by KDHFCO_05560 or KDHFCO_08290.
- Phosphate + Deoxyuridine <=> Uracil + deoxyribose-1-phosphate in the cytosol. deoxyuridine:orthophosphate 2-deoxy-D-ribosyltransferase (EC 2.4.2.2, 2.4.2.4), encoded by KDHFCO_05560 or KDHFCO_08290.
- Phosphate + Nebularine <=> Ribose 1-phosphate + Purine in the cytosol. purine-nucleoside:phosphate ribosyltransferase (EC 2.4.2.1), encoded by KDHFCO_08290.
- Phosphate + N-Ribosylnicotinamide => H+ + Ribose 1-phosphate + Nicotinamide in the cytosol. N-Ribosylnicotinamide:orthophosphate ribosyltransferase (EC 2.4.2.1), encoded by KDHFCO_08290.
- Phosphate + Nicotinate D-ribonucleoside => H+ + Ribose 1-phosphate + Niacin in the cytosol. Nicotinate D-ribonucleoside:orthophosphate ribosyltransferase (EC 2.4.2.1), encoded by KDHFCO_08290.
- Phosphate + Xanthosine => Ribose 1-phosphate + XAN in the cytosol. Xanthosine:orthophosphate ribosyltransferase (EC 2.4.2.1), encoded by KDHFCO_08290.
- PRPP + 5-Amino-4-imidazolecarboxyamide => PPi + H+ + AICAR in the cytosol. 1-(5'-Phosphoribosyl)-5-amino-4-imidazolecarboxamide:pyrophosphate phosphoribosyltransferase (EC 2.4.2.7), encoded by KDHFCO_03220.
- PPi + H+ + AICAR <=> PRPP + C04051 in the cytosol. adenine phosphoribosyltransferase (EC 2.4.2.7), encoded by KDHFCO_03220.